# Metabolic pathways - Streptomyces malaysiensis subsp. malaysiensis DSM 4137 (part 10 of 10)
KEGG pathway smal01100
Organism: Streptomyces malaysiensis subsp. malaysiensis DSM 4137 (Prokaryotes > Bacteria > Actinomycetota > Streptomyces)
The steps and any description are KEGG's general ones. This genome's genes are matched to them by orthology.

[Further reactions]
- UDP-N-acetylmuramoyl-L-alanine <=> UDP-N-acetylmuramoyl-L-alanyl-D-glutamate. ATP + UDP-N-acetylmuramoyl-L-alanine + D-Glutamate <=> ADP + Orthophosphate + UDP-N-acetylmuramoyl-L-alanyl-D-glutamate (R02783, EC 6.3.2.9). Catalysed by UDP-N-acetylmuramoylalanine--D-glutamate ligase: SMALA_2018.
- UDP-N-acetylmuramoyl-L-alanyl-gamma-D-glutamyl-L-lysine <=> UDPMurNAc(oyl-L-Ala-D-gamma-Glu-L-Lys-D-Ala-D-Ala). ATP + UDP-N-acetylmuramoyl-L-alanyl-gamma-D-glutamyl-L-lysine + D-Alanyl-D-alanine <=> ADP + Orthophosphate + UDPMurNAc(oyl-L-Ala-D-gamma-Glu-L-Lys-D-Ala-D-Ala) (R04573, EC 6.3.2.10). Catalysed by UDP-N-acetylmuramoyl-tripeptide--D-alanyl-D-alanine ligase: SMALA_2020.
- UDPMurNAc(oyl-L-Ala-D-gamma-Glu-L-Lys-D-Ala-D-Ala) <=> MurAc(oyl-L-Ala-D-gamma-Glu-L-Lys-D-Ala-D-Ala)-diphospho-undecaprenol. UDPMurNAc(oyl-L-Ala-D-gamma-Glu-L-Lys-D-Ala-D-Ala) + di-trans,poly-cis-Undecaprenyl phosphate <=> UMP + MurAc(oyl-L-Ala-D-gamma-Glu-L-Lys-D-Ala-D-Ala)-diphospho-undecaprenol (R05629, EC 2.7.8.13). Catalysed by phospho-N-acetylmuramoyl-pentapeptide-transferase: SMALA_2019.
- MurAc(oyl-L-Ala-D-gamma-Glu-L-Lys-D-Ala-D-Ala)-diphospho-undecaprenol <=> Undecaprenyl-diphospho-N-acetylmuramoyl-(N-acetylglucosamine)-L-alanyl-gamma-D-glutamyl-L-lysyl-D-alanyl-D-alanine. MurAc(oyl-L-Ala-D-gamma-Glu-L-Lys-D-Ala-D-Ala)-diphospho-undecaprenol + UDP-N-acetyl-alpha-D-glucosamine <=> Undecaprenyl-diphospho-N-acetylmuramoyl-(N-acetylglucosamine)-L-alanyl-gamma-D-glutamyl-L-lysyl-D-alanyl-D-alanine + UDP (R05662, EC 2.4.1.227). Catalysed by UDP-N-acetylglucosamine--N-acetylmuramyl-(pentapeptide) pyrophosphoryl-undecaprenol N-acetylglucosamine transferase: SMALA_2016.
- Undecaprenyl-diphospho-N-acetylmuramoyl-(N-acetylglucosamine)-L-alanyl-gamma-D-glutamyl-L-lysyl-D-alanyl-D-alanine <=> Undecaprenyl-diphospho-N-acetylmuramoyl-(N-acetylglucosamine)-L-alanyl-D-isoglutaminyl-L-lysyl-D-alanyl-D-alanine. ATP + Undecaprenyl-diphospho-N-acetylmuramoyl-(N-acetylglucosamine)-L-alanyl-gamma-D-glutamyl-L-lysyl-D-alanyl-D-alanine + Ammonia <=> ADP + Orthophosphate + Undecaprenyl-diphospho-N-acetylmuramoyl-(N-acetylglucosamine)-L-alanyl-D-isoglutaminyl-L-lysyl-D-alanyl-D-alanine (R05030, EC 6.3.5.13). Catalysed by lipid II isoglutaminyl synthase (glutamine-hydrolysing): SMALA_6893; lipid II isoglutaminyl synthase (glutamine-hydrolysing): SMALA_6894.
- XTP <=> Xanthosine 5'-phosphate. XTP + H2O <=> Xanthosine 5'-phosphate + Diphosphate (R02720, EC 3.6.1.66). Catalysed by XTP/dITP diphosphohydrolase: SMALA_2965.
- 5-Hydroxyindoleacetaldehyde <=> Serotonin. Serotonin + H2O + Oxygen <=> 5-Hydroxyindoleacetaldehyde + Ammonia + Hydrogen peroxide (R02908, EC 1.4.3.4). Catalysed by monoamine oxidase: SMALA_0957.
- Pantetheine <=> Pantetheine 4'-phosphate. ATP + Pantetheine <=> ADP + Pantetheine 4'-phosphate (R02971, EC 2.7.1.33). Catalysed by type I pantothenate kinase: SMALA_4490; type III pantothenate kinase: SMALA_3559.
- UDP-N-acetylmuramoyl-L-alanine <=> UDP-N-acetylmuramate. ATP + UDP-N-acetylmuramate + L-Alanine <=> ADP + Orthophosphate + UDP-N-acetylmuramoyl-L-alanine (R03193, EC 6.3.2.8). Catalysed by UDP-N-acetylmuramate--alanine ligase: SMALA_5930.
- O-Acetyl-L-homoserine <=> L-Cystathionine. O-Acetyl-L-homoserine + L-Cysteine <=> L-Cystathionine + Acetate (R03217, EC 2.5.1.48). Catalysed by cystathionine gamma-synthase: SMALA_4807.
- 4-Trimethylammoniobutanal <=> 4-Trimethylammoniobutanoate. 4-Trimethylammoniobutanal + NAD+ + H2O <=> 4-Trimethylammoniobutanoate + NADH + H+ (R03283, EC 1.2.1.3). Catalysed by aldehyde dehydrogenase (NAD+): SMALA_2264, SMALA_3246, SMALA_3599, SMALA_7669, SMALA_7883.
- 2-Carboxy-2,5-dihydro-5-oxofuran-2-acetate <=> 3-Carboxy-cis,cis-muconate (R03307, EC 5.5.1.2). Catalysed by 3-carboxy-cis,cis-muconate cycloisomerase: SMALA_2483, SMALA_6235.
- 3-Carboxy-cis,cis-muconate <=> 3,4-Dihydroxybenzoate. 3,4-Dihydroxybenzoate + Oxygen <=> 3-Carboxy-cis,cis-muconate (R01631, EC 1.13.11.3). Catalysed by protocatechuate 3,4-dioxygenase, alpha subunit: SMALA_2482; protocatechuate 3,4-dioxygenase, beta subunit: SMALA_2481.
- 2-Carboxy-2,5-dihydro-5-oxofuran-2-acetate <=> 2-Oxo-2,3-dihydrofuran-5-acetate. 2-Carboxy-2,5-dihydro-5-oxofuran-2-acetate <=> 2-Oxo-2,3-dihydrofuran-5-acetate + CO2 (R03470, EC 4.1.1.44). Catalysed by 4-carboxymuconolactone decarboxylase: SMALA_4644, SMALA_8188; 3-oxoadipate enol-lactonase / 4-carboxymuconolactone decarboxylase: SMALA_2485, SMALA_6052.
- 2',3'-Cyclic AMP <=> 3'-AMP. 2',3'-Cyclic AMP + H2O <=> 3'-AMP (R03537, EC 3.1.4.16). Catalysed by 2',3'-cyclic-nucleotide 2'-phosphodiesterase / 3'-nucleotidase: SMALA_1943.
- 3'-AMP <=> Adenosine. 3'-AMP + H2O <=> Adenosine + Orthophosphate (R01562, EC 3.1.3.6). Catalysed by 2',3'-cyclic-nucleotide 2'-phosphodiesterase / 3'-nucleotidase: SMALA_1943.
- 2',3'-Cyclic UMP <=> 3'-UMP. 2',3'-Cyclic UMP + H2O <=> 3'-UMP (R03538, EC 3.1.4.16). Catalysed by 2',3'-cyclic-nucleotide 2'-phosphodiesterase / 3'-nucleotidase: SMALA_1943.
- 3'-UMP <=> Uridine. 3'-UMP + H2O <=> Uridine + Orthophosphate (R01877, EC 3.1.3.6). Catalysed by 2',3'-cyclic-nucleotide 2'-phosphodiesterase / 3'-nucleotidase: SMALA_1943.
- Carbamate <=> Carbamoyl phosphate. ATP + Carbamate <=> ADP + Carbamoyl phosphate (R01395, EC 6.3.5.5). Catalysed by carbamoyl-phosphate synthase large subunit: SMALA_6537; carbamoyl-phosphate synthase small subunit: SMALA_6536.
- D-Allose 6-phosphate <=> D-Allulose 6-phosphate (R09030, EC 5.3.1.6). Catalysed by ribose 5-phosphate isomerase B: SMALA_1061, SMALA_2629, SMALA_4773, SMALA_5999, SMALA_7811.
- L-Selenocysteine <=> L-Alanine + Hydrogen selenide. L-Selenocysteine + Reduced acceptor <=> Hydrogen selenide + L-Alanine + Acceptor (R03599, EC 4.4.1.16). Catalysed by cysteine desulfurase / selenocysteine lyase: SMALA_1866.
- 2-Dehydro-3-deoxy-L-fuconate <=> L-Fuconate. L-Fuconate <=> 2-Dehydro-3-deoxy-L-fuconate + H2O (R03688, EC 4.2.1.68). Catalysed by L-fuconate dehydratase: SMALA_1463.
- Aminoacetone <=> Methylglyoxal. Aminoacetone + H2O + Oxygen <=> Methylglyoxal + Ammonia + Hydrogen peroxide (R02529, EC 1.4.3.21, 1.4.3.4). Catalysed by monoamine oxidase: SMALA_0957; primary-amine oxidase: SMALA_0265, SMALA_5938.
- Phylloquinone <=> Phylloquinol. Phylloquinone + NADH + H+ <=> Phylloquinol + NAD+ (R03816, EC 1.6.5.2). Catalysed by NAD(P)H dehydrogenase (quinone): SMALA_4224, SMALA_8291; NAD(P)H dehydrogenase (quinone): SMALA_2402, SMALA_4387, SMALA_6091.
- Glutaminyl-tRNA <=> L-Glutamyl-tRNA(Gln). Glutaminyl-tRNA + L-Glutamate + Orthophosphate + ADP <=> L-Glutamyl-tRNA(Gln) + L-Glutamine + ATP + H2O (R03905, EC 6.3.5.7). Catalysed by aspartyl-tRNA(Asn)/glutamyl-tRNA(Gln) amidotransferase subunit A: SMALA_0054, SMALA_2885, SMALA_5469, SMALA_7678, SMALA_8037; aspartyl-tRNA(Asn)/glutamyl-tRNA(Gln) amidotransferase subunit B: SMALA_5471; aspartyl-tRNA(Asn)/glutamyl-tRNA(Gln) amidotransferase subunit C: SMALA_5468.
- 2',3'-Cyclic CMP <=> 3'-CMP. 2',3'-Cyclic CMP + H2O <=> 3'-CMP (R03929, EC 3.1.4.16). Catalysed by 2',3'-cyclic-nucleotide 2'-phosphodiesterase / 3'-nucleotidase: SMALA_1943.
- 3'-CMP <=> Cytidine. 3'-CMP + H2O <=> Cytidine + Orthophosphate (R02370, EC 3.1.3.6). Catalysed by 2',3'-cyclic-nucleotide 2'-phosphodiesterase / 3'-nucleotidase: SMALA_1943.
- 2-Hydroxyglutarate <=> 2-Hydroxyglutaryl-CoA. Acetyl-CoA + 2-Hydroxyglutarate <=> Acetate + 2-Hydroxyglutaryl-CoA (R04000, EC 2.8.3.12). Catalysed by glutaconate CoA-transferase, subunit A: SMALA_2478; glutaconate CoA-transferase, subunit B: SMALA_2479.
- 3-Hydroxyisovaleryl-CoA <=> 3-Methylcrotonyl-CoA. 3-Hydroxyisovaleryl-CoA <=> 3-Methylcrotonyl-CoA + H2O (R04137, EC 4.2.1.17). Catalysed by enoyl-CoA hydratase: SMALA_0595, SMALA_0722, SMALA_0831, SMALA_1309, SMALA_3404, SMALA_5424, SMALA_7143, SMALA_7393; 3-hydroxyacyl-CoA dehydrogenase / enoyl-CoA hydratase / 3-hydroxybutyryl-CoA epimerase: SMALA_6310.
- Globoside <=> alpha-D-Galactosyl-(1->4)-beta-D-galactosyl-(1->4)-beta-D-glucosyl-(1<->1)-ceramide. alpha-D-Galactosyl-(1->4)-beta-D-galactosyl-(1->4)-beta-D-glucosyl-(1<->1)-ceramide + N-Acetyl-D-galactosamine <=> Globoside + H2O (R04184, EC 3.2.1.52). Catalysed by hexosaminidase: SMALA_2811, SMALA_3031, SMALA_3299.
- alpha-D-Galactosyl-(1->4)-beta-D-galactosyl-(1->4)-beta-D-glucosyl-(1<->1)-ceramide <=> Lactosylceramide. alpha-D-Galactosyl-(1->4)-beta-D-galactosyl-(1->4)-beta-D-glucosyl-(1<->1)-ceramide + H2O <=> D-Galactose + Lactosylceramide (R03618, EC 3.2.1.22). Catalysed by alpha-galactosidase: SMALA_6773; alpha-galactosidase: SMALA_0788, SMALA_5861, SMALA_5865, SMALA_6832, SMALA_7647.
- (2S,3S)-3-Hydroxy-2-methylbutanoyl-CoA <=> 2-Methylacetoacetyl-CoA. (2S,3S)-3-Hydroxy-2-methylbutanoyl-CoA + NAD+ <=> 2-Methylacetoacetyl-CoA + NADH + H+ (R04203, EC 1.1.1.35). Catalysed by 3-hydroxyacyl-CoA dehydrogenase / enoyl-CoA hydratase / 3-hydroxybutyryl-CoA epimerase: SMALA_6310.
- (2S,3S)-3-Hydroxy-2-methylbutanoyl-CoA <=> 2-Methylbut-2-enoyl-CoA. (2S,3S)-3-Hydroxy-2-methylbutanoyl-CoA <=> 2-Methylbut-2-enoyl-CoA + H2O (R04204, EC 4.2.1.17). Catalysed by enoyl-CoA hydratase: SMALA_0595, SMALA_0722, SMALA_0831, SMALA_1309, SMALA_3404, SMALA_5424, SMALA_7143, SMALA_7393; 3-hydroxyacyl-CoA dehydrogenase / enoyl-CoA hydratase / 3-hydroxybutyryl-CoA epimerase: SMALA_6310.
- 2-Methylbut-2-enoyl-CoA <=> (S)-2-Methylbutanoyl-CoA. (S)-2-Methylbutanoyl-CoA + Acceptor <=> 2-Methylbut-2-enoyl-CoA + Reduced acceptor (R03172, EC 1.3.8.5, 1.3.8.7). Catalysed by acyl-CoA dehydrogenase: SMALA_1605, SMALA_2805, SMALA_6591; short-chain 2-methylacyl-CoA dehydrogenase: SMALA_2810.
- 2-Pyrone-4,6-dicarboxylate <=> (1E)-4-Oxobut-1-ene-1,2,4-tricarboxylate. 2-Pyrone-4,6-dicarboxylate + H2O <=> (1E)-4-Oxobut-1-ene-1,2,4-tricarboxylate (R04277, EC 3.1.1.57). Catalysed by 2-pyrone-4,6-dicarboxylate lactonase: SMALA_3249.
- (1E)-4-Oxobut-1-ene-1,2,4-tricarboxylate <=> (1E,3E)-4-Hydroxybuta-1,3-diene-1,2,4-tricarboxylate (R07839, EC 5.3.2.8). Catalysed by 4-oxalomesaconate tautomerase: SMALA_0372.
- 4-Hydroxyphenylethanol <=> 4-Hydroxyphenylacetaldehyde. 4-Hydroxyphenylethanol + NAD+ <=> 4-Hydroxyphenylacetaldehyde + NADH + H+ (R04304, EC 1.1.1.90). Catalysed by aryl-alcohol dehydrogenase: SMALA_7955.
- O-1-Alk-1-enyl-2-acyl-sn-glycero-3-phosphoethanolamine <=> 1-Alkenyl-2-acylglycerol. O-1-Alk-1-enyl-2-acyl-sn-glycero-3-phosphoethanolamine + H2O <=> 1-Alkenyl-2-acylglycerol + Ethanolamine phosphate (R07381, EC 3.1.4.3). Catalysed by phospholipase C: SMALA_0123, SMALA_2879, SMALA_8255, SMALA_8257.
- 4-Carboxy-4-hydroxy-2-oxoadipate <=> (1E)-4-Oxobut-1-ene-1,2,4-tricarboxylate. 4-Carboxy-4-hydroxy-2-oxoadipate <=> (1E)-4-Oxobut-1-ene-1,2,4-tricarboxylate + H2O (R04478, EC 4.2.1.83). Catalysed by 4-oxalmesaconate hydratase: SMALA_3248, SMALA_7815.
- N-Acetyl-D-galactosaminyl-(N-acetylneuraminyl)-D-galactosyl-D-glucosylceramide <=> GM3. N-Acetyl-D-galactosaminyl-(N-acetylneuraminyl)-D-galactosyl-D-glucosylceramide + H2O <=> GM3 + N-Acetyl-D-galactosamine (R04586, EC 3.2.1.52). Catalysed by hexosaminidase: SMALA_2811, SMALA_3031, SMALA_3299.
- GM3 <=> Lactosylceramide. Lactosylceramide + N-Acetylneuraminate <=> GM3 + H2O (R03491, EC 3.2.1.18). Catalysed by sialidase-1: SMALA_2183, SMALA_6179.
- Cortolone <=> Tetrahydrocortisone. Cortolone + NAD+ <=> Tetrahydrocortisone + NADH + H+ (R04831, EC 1.1.1.53). Catalysed by 3alpha(or 20beta)-hydroxysteroid dehydrogenase: SMALA_4577.
- Cortol <=> Urocortisol. Cortol + NAD+ <=> Urocortisol + NADH + H+ (R04834, EC 1.1.1.53). Catalysed by 3alpha(or 20beta)-hydroxysteroid dehydrogenase: SMALA_4577.
- Pregnanediol <=> Pregnanolone. Pregnanediol + NAD+ <=> Pregnanolone + NADH + H+ (R04847, EC 1.1.1.53). Catalysed by 3alpha(or 20beta)-hydroxysteroid dehydrogenase: SMALA_4577.
- 3-(3-Hydroxyphenyl)propanoic acid <=> 3-(2,3-Dihydroxyphenyl)propanoate. 3-(3-Hydroxyphenyl)propanoic acid + Oxygen + NADH + H+ <=> 3-(2,3-Dihydroxyphenyl)propanoate + H2O + NAD+ (R06786, EC 1.14.13.127). Catalysed by 3-(3-hydroxy-phenyl)propionate hydroxylase: SMALA_0969, SMALA_5694.
- Phenylpropanoate <=> cis-3-(Carboxy-ethyl)-3,5-cyclo-hexadiene-1,2-diol. Phenylpropanoate + Oxygen + NADH + H+ <=> cis-3-(Carboxy-ethyl)-3,5-cyclo-hexadiene-1,2-diol + NAD+ (R06782, EC 1.14.12.19). Catalysed by 3-phenylpropionate/trans-cinnamate dioxygenase ferredoxin reductase component: SMALA_0685, SMALA_2040, SMALA_2446, SMALA_7816, SMALA_8452; 3-phenylpropionate/trans-cinnamate dioxygenase ferredoxin component: SMALA_0686, SMALA_1868, SMALA_8451.
- 5-Hydroxyindoleacetaldehyde <=> 5-Hydroxyindoleacetate. 5-Hydroxyindoleacetaldehyde + NAD+ + H2O <=> 5-Hydroxyindoleacetate + H+ + NADH (R04903, EC 1.2.1.3). Catalysed by aldehyde dehydrogenase (NAD+): SMALA_2264, SMALA_3246, SMALA_3599, SMALA_7669, SMALA_7883.
- 5-Hydroxykynurenamine <=> 4,6-Dihydroxyquinoline. 5-Hydroxykynurenamine + H2O + Oxygen <=> 4,6-Dihydroxyquinoline + Ammonia + Hydrogen peroxide + H2O (R04908, EC 1.4.3.4). Catalysed by monoamine oxidase: SMALA_0957.
- 5-Hydroxykynurenamine <=> 5-Hydroxykynurenine. 5-Hydroxykynurenamine + CO2 <=> 5-Hydroxykynurenine (R04909, EC 4.1.1.28). Catalysed by aromatic-L-amino-acid/L-tryptophan decarboxylase: SMALA_8139.
- Se-Methyl-L-selenocysteine <=> Methaneselenol. Se-Methyl-L-selenocysteine + H2O <=> Pyruvate + Ammonia + Methaneselenol (R09366, EC 4.4.1.1). Catalysed by cystathionine gamma-lyase: SMALA_3849.
- L-Selenocysteine <=> L-Selenocystathionine. O-Phosphorylhomoserine + L-Selenocysteine <=> L-Selenocystathionine + Orthophosphate (R04944, EC 2.5.1.48). Catalysed by cystathionine gamma-synthase: SMALA_4807.
- L-Selenocystathionine <=> Selenohomocysteine. L-Selenocystathionine + H2O <=> Selenohomocysteine + Ammonia + Pyruvate (R04941, EC 4.4.1.13). Catalysed by cysteine-S-conjugate beta-lyase: SMALA_7677.
- Selenohomocysteine <=> L-Selenomethionine. Selenohomocysteine + 5-Methyltetrahydropteroyltri-L-glutamate <=> L-Selenomethionine + Tetrahydropteroyltri-L-glutamate (R09365, EC 2.1.1.13, 2.1.1.14). Catalysed by 5-methyltetrahydrofolate--homocysteine methyltransferase: SMALA_1444; 5-methyltetrahydropteroyltriglutamate--homocysteine methyltransferase: SMALA_0942.
- L-Selenomethionine <=> Methaneselenol. L-Selenomethionine + H2O <=> Methaneselenol + Ammonia + 2-Oxobutanoate (R04770, EC 4.4.1.1, 4.4.1.11). Catalysed by cystathionine gamma-lyase: SMALA_3849; methionine-gamma-lyase: SMALA_6841.
- L-Selenomethionine <=> Selenomethionyl-tRNA(Met). ATP + L-Selenomethionine + tRNA(Met) <=> AMP + Diphosphate + Selenomethionyl-tRNA(Met) (R04773, EC 6.1.1.10). Catalysed by methionyl-tRNA synthetase: SMALA_3986, SMALA_8334.
- L-Selenocysteine <=> L-Selenocystathionine. O-Succinyl-L-homoserine + L-Selenocysteine <=> L-Selenocystathionine + Succinate (R04946, EC 2.5.1.48). Catalysed by cystathionine gamma-synthase: SMALA_4807.
- GA2 <=> Lactosylceramide. GA2 + H2O <=> Lactosylceramide + N-Acetyl-D-galactosamine (R03492, EC 3.2.1.52). Catalysed by hexosaminidase: SMALA_2811, SMALA_3031, SMALA_3299.
- 2',3'-Cyclic GMP <=> Guanosine 3'-phosphate. 2',3'-Cyclic GMP + H2O <=> Guanosine 3'-phosphate (R05135, EC 3.1.4.16). Catalysed by 2',3'-cyclic-nucleotide 2'-phosphodiesterase / 3'-nucleotidase: SMALA_1943.
- Guanosine 3'-phosphate <=> Guanosine. Guanosine 3'-phosphate + H2O <=> Guanosine + Orthophosphate (R02148, EC 3.1.3.6). Catalysed by 2',3'-cyclic-nucleotide 2'-phosphodiesterase / 3'-nucleotidase: SMALA_1943.
- trans-3-Chloroacrylic acid <=> trans-3-Chloroallyl aldehyde. trans-3-Chloroallyl aldehyde + H2O <=> trans-3-Chloroacrylic acid + 2 H+ (R05237, EC 1.2.1.3). Catalysed by aldehyde dehydrogenase (NAD+): SMALA_2264, SMALA_3246, SMALA_3599, SMALA_7669, SMALA_7883.
- trans-3-Chloroallyl aldehyde <=> trans-3-Chloro-2-propene-1-ol. trans-3-Chloro-2-propene-1-ol + NAD+ <=> trans-3-Chloroallyl aldehyde + NADH + H+ (R05233, EC 1.1.1.1). Catalysed by S-(hydroxymethyl)glutathione dehydrogenase / alcohol dehydrogenase: SMALA_2251; alcohol dehydrogenase, propanol-preferring: SMALA_1058, SMALA_2690.
- cis-3-Chloroacrylic acid <=> cis-3-Chloroallyl aldehyde. cis-3-Chloroallyl aldehyde + H2O <=> cis-3-Chloroacrylic acid + 2 H+ (R05238, EC 1.2.1.3). Catalysed by aldehyde dehydrogenase (NAD+): SMALA_2264, SMALA_3246, SMALA_3599, SMALA_7669, SMALA_7883.
- cis-3-Chloroallyl aldehyde <=> cis-3-Chloro-2-propene-1-ol. cis-3-Chloro-2-propene-1-ol + NAD+ <=> cis-3-Chloroallyl aldehyde + NADH + H+ (R05234, EC 1.1.1.1). Catalysed by S-(hydroxymethyl)glutathione dehydrogenase / alcohol dehydrogenase: SMALA_2251; alcohol dehydrogenase, propanol-preferring: SMALA_1058, SMALA_2690.
- Chloroacetic acid <=> Chloroacetaldehyde. Chloroacetaldehyde + NAD+ + H2O <=> Chloroacetic acid + NADH + H+ (R05286, EC 1.2.1.3). Catalysed by aldehyde dehydrogenase (NAD+): SMALA_2264, SMALA_3246, SMALA_3599, SMALA_7669, SMALA_7883.
- Chloroacetic acid <=> Glycolate. Chloroacetic acid + H2O <=> Glycolate + Hydrochloric acid (R05287, EC 3.8.1.2, 3.8.1.3). Catalysed by 2-haloacid dehalogenase: SMALA_0338; haloacetate dehalogenase: SMALA_2230, SMALA_4508.
- Adipate semialdehyde <=> Adipate. Adipate semialdehyde + NADP+ + H2O <=> Adipate + NADPH + H+ (R05099, EC 1.2.1.4). Catalysed by NADP-dependent aldehyde dehydrogenase: SMALA_1828.
- cis-2-Chloro-4-carboxymethylenebut-2-en-1,4-olide <=> 2-Chloromaleylacetate. cis-2-Chloro-4-carboxymethylenebut-2-en-1,4-olide + H2O <=> 2-Chloromaleylacetate (R05511, EC 3.1.1.45). Catalysed by carboxymethylenebutenolidase: SMALA_0200, SMALA_0553.
- Biuret <=> Urea-1-carboxylate. Biuret + H2O <=> Urea-1-carboxylate + Ammonia (R05563, EC 3.5.1.84). Catalysed by biuret amidohydrolase: SMALA_1218.
- D-Galactarate <=> 5-Dehydro-4-deoxy-D-glucarate. D-Galactarate <=> 5-Dehydro-4-deoxy-D-glucarate + H2O (R05608, EC 4.2.1.42). Catalysed by L-talarate/galactarate dehydratase: SMALA_0245.
- Cobalt-precorrin 3 <=> Cobalt-precorrin 4. Cobalt-precorrin 3 + S-Adenosyl-L-methionine <=> Cobalt-precorrin 4 + S-Adenosyl-L-homocysteine (R05809, EC 2.1.1.131). Catalysed by precorrin-2 C20-methyltransferase / precorrin-3B C17-methyltransferase: SMALA_7100.
- L-Allothreonine <=> Glycine. L-Allothreonine <=> Glycine + Acetaldehyde (R06171, EC 4.1.2.48). Catalysed by threonine aldolase: SMALA_0803.
- (R,R)-Tartaric acid <=> 2-Hydroxy-3-oxosuccinate. (R,R)-Tartaric acid + NAD+ <=> 2-Hydroxy-3-oxosuccinate + NADH + H+ (R06180, EC 1.1.1.93). Catalysed by tartrate dehydrogenase/decarboxylase / D-malate dehydrogenase: SMALA_2232.
- (R)-Lipoate <=> Lipoyl-AMP. ATP + (R)-Lipoate <=> Diphosphate + Lipoyl-AMP (R07770, EC 6.3.1.20). Catalysed by lipoate---protein ligase: SMALA_0426.
- 4-Fluoromuconolactone <=> 2-Maleylacetate. 4-Fluoromuconolactone + H2O <=> 2-Maleylacetate + Hydrofluoric acid (R08121, EC 3.1.1.45). Catalysed by carboxymethylenebutenolidase: SMALA_0200, SMALA_0553.
- 1D-chiro-Inositol <=> 1-Keto-D-chiro-inositol. 1D-chiro-Inositol + NAD+ <=> 1-Keto-D-chiro-inositol + NADH + H+ (R09951, EC 1.1.1.369). Catalysed by myo-inositol 2-dehydrogenase / D-chiro-inositol 1-dehydrogenase: SMALA_0395, SMALA_2751, SMALA_7521.
- Linamarin <=> Acetone cyanohydrin. Linamarin + H2O <=> Acetone cyanohydrin + beta-D-Glucose (R10040, EC 3.2.1.21). Catalysed by beta-glucosidase: SMALA_0299, SMALA_2389, SMALA_6720, SMALA_7205; beta-glucosidase: SMALA_2851, SMALA_7188.
- Propan-2-ol <=> Acetone. Propan-2-ol + NAD+ <=> Acetone + NADH + H+ (R10703, EC 1.1.1.-). Catalysed by alcohol dehydrogenase: SMALA_6966.
- (S)-2-Aminobutanoate <=> 2-Oxobutanoate. (S)-2-Aminobutanoate + 2-Oxoglutarate <=> 2-Oxobutanoate + L-Glutamate (R10991, EC 2.6.1.42). Catalysed by branched-chain amino acid aminotransferase: SMALA_5499, SMALA_6473.
- (S)-2-Aminobutanoate <=> gamma-L-Glutamyl-L-2-aminobutyrate. ATP + L-Glutamate + (S)-2-Aminobutanoate <=> ADP + Orthophosphate + gamma-L-Glutamyl-L-2-aminobutyrate (R10993, EC 6.3.2.2). Catalysed by glutamate---cysteine ligase: SMALA_7433.
- (R)-Lipoate <=> Enzyme N6-(lipoyl)lysine. ATP + (R)-Lipoate + [Lipoyl-carrier protein]-L-lysine <=> Protein N6-(lipoyl)lysine + AMP + Diphosphate (R11143, EC 6.3.1.20). Catalysed by lipoate---protein ligase: SMALA_0426.
- (R)-Lipoate <=> Lipoylprotein. ATP + (R)-Lipoate + Glycine cleavage system H <=> Lipoylprotein + AMP + Diphosphate (R12433, EC 6.3.1.20). Catalysed by lipoate---protein ligase: SMALA_0426.
- Dihydrolipoate <=> Dihydrolipoyl-AMP. ATP + Dihydrolipoate <=> Dihydrolipoyl-AMP + Diphosphate (R12434). Catalysed by lipoate---protein ligase: SMALA_0426.
- Bilirubin <=> Biliverdin. Bilirubin + Oxidised coenzyme F420-(gamma-Glu)n <=> Biliverdin + Reduced coenzyme F420-(gamma-Glu)n (R12481, EC 1.3.98.-). Catalysed by F420H(2)-dependent biliverdin reductase: SMALA_4086.
- Daidzin <=> Daidzein. Daidzin + H2O <=> Daidzein + beta-D-Glucose (R13051, EC 3.2.1.21). Catalysed by beta-glucosidase: SMALA_0299, SMALA_2389, SMALA_6720, SMALA_7205; beta-glucosidase: SMALA_2851, SMALA_7188.
- 2-Aminoethylphosphonate <=> Phosphonoacetaldehyde. 2-Aminoethylphosphonate + Oxygen + H2O <=> Phosphonoacetaldehyde + Ammonia + Hydrogen peroxide (R13389, EC 1.5.3.27). Catalysed by 2-(methylaminoethyl)phosphonate oxidase: SMALA_0922.
- D-Cysteate <=> Pyruvate. D-Cysteate + H2O <=> Pyruvate + HSO3- + Ammonia (R13759). Catalysed by L-cysteate sulfo-lyase: SMALA_7536.
- Acyl-[acyl-carrier protein] + Malonyl-[acyl-carrier protein] <=> 3-Oxoacyl-[acyl-carrier protein] + CO2 + Acyl-carrier protein (R02768, EC 2.3.1.179). Catalysed by 3-oxoacyl-[acyl-carrier-protein] synthase II: SMALA_2385, SMALA_2904, SMALA_2909, SMALA_2910, SMALA_2912, SMALA_2913, SMALA_2914, SMALA_5805, SMALA_5807, SMALA_8112, SMALA_8113, SMALA_8114, SMALA_8115.

[Other genes on the map]
- SMALA_4744: stearoyl-CoA 9-desaturase [K00507; EC 1.14.19.1]
- SMALA_7276: NigBII epoxide hydrolase involved in nigericin biosynthesis [K01822; EC 5.3.3.1]
- SMALA_7277: nigBI epoxide hydrolase involved in nigericin biosynthesis [K01822; EC 5.3.3.1]
- SMALA_5312: F0F1 ATP synthase subunit A [K02108]
- SMALA_5314: F0F1 ATP synthase subunit B [K02109]
- SMALA_5313: ATP synthase C chain [K02110]
- SMALA_5316: F0F1 ATP synthase subunit alpha [K02111; EC 7.1.2.2, 7.2.2.1]
- SMALA_5318: F0F1 ATP synthase subunit beta [K02112; EC 7.1.2.2, 7.2.2.1]
- SMALA_5315: F0F1 ATP synthase subunit delta [K02113]
- SMALA_5319: F0F1 ATP synthase subunit epsilon [K02114]
- SMALA_5317: F0F1 ATP synthase subunit gamma [K02115]
- SMALA_1707: cytochrome c oxidase polypeptide I [K02274; EC 7.1.1.9]
- SMALA_2083: cytochrome c oxidase subunit I [K02274; EC 7.1.1.9]
- SMALA_2684: cytochrome c oxidase subunit I [K02274; EC 7.1.1.9]
- SMALA_7162: cytochrome c oxidase, subunit I [K02274; EC 7.1.1.9]
- SMALA_7829: cytochrome c oxidase, subunit I [K02274; EC 7.1.1.9]
- SMALA_2084: cytochrome c oxidase subunit II [K02275; EC 7.1.1.9]
- SMALA_2079: cytochrome c oxidase subunit III [K02276; EC 7.1.1.9]
- SMALA_2022: cell division protein [K03587; EC 3.4.16.4]
- SMALA_3201: NADH dehydrogenase [K03885; EC 1.6.5.9]
- SMALA_4191: FAD-dependent pyridine nucleotide-disulfide oxidoreductase [K03885; EC 1.6.5.9]
- SMALA_7133: NADH dehydrogenase [K03885; EC 1.6.5.9]
- SMALA_7254: FAD-dependent pyridine nucleotide-disulfide oxidoreductase [K03885; EC 1.6.5.9]
- SMALA_7975: putative dehydrogenase, oxidoreductase FAD flavoprotein [K03885; EC 1.6.5.9]
- SMALA_2078: cytochrome c heme-binding subunit [K03889; EC 7.1.1.8]
- SMALA_2077: putative ubiquinol-cytochrome c reductase iron-sulfur subunit [K03890; EC 7.1.1.8]
- SMALA_2076: cytochrome b subunit [K03891; EC 7.1.1.8]
- SMALA_2852: cytochrome b subunit [K03891; EC 7.1.1.8]
- SMALA_2614: penicillin-binding protein [K05364]
- SMALA_3923: penicillin-binding protein [K05364]
- SMALA_4890: penicillin-binding protein [K05366; EC 2.4.99.28, 3.4.16.4]
- SMALA_7164: penicillin-binding protein [K05366; EC 2.4.99.28, 3.4.16.4]
- SMALA_2607: penicillin binding protein [K05515; EC 3.4.16.4]
- SMALA_0563: D-alanyl-D-alanine carboxypeptidase [K07258; EC 3.4.16.4]
- SMALA_0887: D-alanyl-D-alanine carboxypeptidase [K07258; EC 3.4.16.4]
- SMALA_3308: putative D-alanyl-D-alanine carboxypeptidase [K07258; EC 3.4.16.4]
- SMALA_4309: D-alanyl-D-alanine carboxypeptidase [K07258; EC 3.4.16.4]
- SMALA_4593: D-alanyl-D-alanine carboxypeptidase [K07258; EC 3.4.16.4]
- SMALA_0890: carboxypeptidase [K07259; EC 3.4.16.4, 3.4.21.-]
- SMALA_3058: penicillin binding protein [K07259; EC 3.4.16.4, 3.4.21.-]
- SMALA_3587: D-alanyl-D-alanine carboxypeptidase [K07259; EC 3.4.16.4, 3.4.21.-]
- SMALA_0085: L-lysine 6-monooxygenase (NADPH) [K10531; EC 1.14.13.195, 1.14.13.196]
- SMALA_7818: ornithine monooxygenase [K10531; EC 1.14.13.195, 1.14.13.196]
- SMALA_8336: L-lysine 6-monooxygenase (NADPH) [K10531; EC 1.14.13.195, 1.14.13.196]
- SMALA_1954: putative integral membrane protein [K14340; EC 2.4.1.-]
- SMALA_2495: putative integral membrane protein [K14340; EC 2.4.1.-]
- SMALA_3086: hypothetical protein [K14340; EC 2.4.1.-]
- SMALA_3367: integral membrane protein [K16937; EC 1.8.5.2]
- SMALA_4556: hypothetical protein [K16937; EC 1.8.5.2]
- SMALA_7874: putative integral membrane protein SCJ12.13c [K16937; EC 1.8.5.2]
- SMALA_6283: hypothetical protein [K19200]
- SMALA_2082: integral membrane protein [K27109; EC 7.1.1.9]

[Modules complete in this genome]
- Valine/isoleucine biosynthesis, pyruvate => valine / 2-oxobutanoate => isoleucine (M00019)
- Serine biosynthesis, glycerate-3P => serine (M00020)
- GABA (gamma-Aminobutyrate) shunt (M00027)
- Riboflavin biosynthesis, plants and bacteria, GTP => riboflavin/FMN/FAD (M00125)
- C10-C20 isoprenoid biosynthesis, bacteria (M00364)
- C10-C20 isoprenoid biosynthesis, archaea (M00365)
- Histidine biosynthesis, PRPP => histidine (M00026)
- Ornithine biosynthesis, glutamate => ornithine (M00028)
- Methionine degradation (M00035)
- De novo purine biosynthesis, PRPP + glutamine => IMP (M00048)
- Adenine ribonucleotide biosynthesis, IMP => ADP,ATP (M00049)
- Guanine ribonucleotide biosynthesis, IMP => GDP,GTP (M00050)
- Pyrimidine ribonucleotide biosynthesis, UMP => UDP/UTP,CDP/CTP (M00052)
- Ectoine biosynthesis, aspartate => ectoine (M00033)
- Deoxyribonucleotide biosynthesis, ADP/GDP/CDP/UDP => dATP/dGTP/dCTP/dUTP (M00053)
- beta-Oxidation, acyl-CoA synthesis (M00086)
- Cysteine biosynthesis, homocysteine + serine => cysteine (M00338)
- NADH:quinone oxidoreductase, prokaryotes (M00144)
- Succinate dehydrogenase, prokaryotes (M00149)
- Citrate cycle, first carbon oxidation, oxaloacetate => 2-oxoglutarate (M00010)
- Citrate cycle, second carbon oxidation, 2-oxoglutarate => oxaloacetate (M00011)
- Glycolysis, core module involving three-carbon compounds (M00002)
- Gluconeogenesis, oxaloacetate => fructose-6P (M00003)
- Pentose phosphate pathway (Pentose phosphate cycle) (M00004)
- PRPP biosynthesis, ribose-5P => PRPP (M00005)
- Pentose phosphate pathway, oxidative phase, glucose-6P => ribulose-5P (M00006)
- Glycolysis (Embden-Meyerhof pathway), glucose => pyruvate (M00001)
- NAD biosynthesis, aspartate => quinolinate => NAD (M00115)
- Pentose phosphate pathway, non-oxidative phase, fructose-6P => ribose-5P (M00007)
- Citrate cycle (TCA cycle, Krebs cycle) (M00009)
- Proline biosynthesis, glutamate => proline (M00015)
- Lysine biosynthesis, succinyl-DAP pathway, aspartate => lysine (M00016)
- Threonine biosynthesis, aspartate => homoserine => threonine (M00018)
- Coenzyme A biosynthesis, pantothenate => CoA (M00120)
- Heme biosynthesis, plants and bacteria, glutamate => heme (M00121)
- Cobalamin biosynthesis, cobyrinate a,c-diamide => cobalamin (M00122)
- Biotin biosynthesis, pimeloyl-ACP/CoA => biotin (M00123)
- C5 isoprenoid biosynthesis, non-mevalonate pathway (M00096)
- Propanoyl-CoA metabolism, propanoyl-CoA => succinyl-CoA (M00741)
- Assimilatory sulfate reduction, sulfate => H2S (M00176)
- Cytochrome bc1 complex respiratory unit (M00151)
- Cytochrome c oxidase, prokaryotes (M00155)
- Betaine biosynthesis, choline => betaine (M00555)
- Glycine cleavage system (M00621)
- Galactose degradation, Leloir pathway, galactose => alpha-D-glucose-1P (M00632)
- UDP-Gal biosynthesis, Gal => UDP-Gal (M00554)
- Dissimilatory nitrate reduction, nitrate => ammonia (M00530)
- Isoleucine biosynthesis, threonine => 2-oxobutanoate => isoleucine (M00570)
- F-type ATPase, prokaryotes and chloroplasts (M00157)
- Phosphate acetyltransferase-acetate kinase pathway, acetyl-CoA => acetate (M00579)
- Leucine biosynthesis, 2-oxoisovalerate => 2-oxoisocaproate (M00432)
- Fatty acid biosynthesis, elongation (M00083)
- CAM (Crassulacean acid metabolism), dark (M00168)
- Pyruvate oxidation, pyruvate => acetyl-CoA (M00307)
- beta-Oxidation (M00087)
- Phosphatidylethanolamine (PE) biosynthesis, PA => PS => PE (M00093)
- Arginine biosynthesis, ornithine => arginine (M00844)
- Siroheme biosynthesis, glutamyl-tRNA => siroheme (M00846)
- Lipoic acid biosynthesis, plants and bacteria, octanoyl-ACP => dihydrolipoyl-E2/H (M00881)
- Pyrimidine deoxyribonucleotide biosynthesis, UDP => dTTP (M00938)
- Proline degradation, proline => glutamate (M00970)
- Proline metabolism (M00972)
- Heme biosynthesis, bacteria, glutamyl-tRNA => coproporphyrin III => heme (M00926)
- UDP-GlcNAc biosynthesis, prokaryotes, Fru-6P => UDP-GlcNAc (M00909)
- Adenine ribonucleotide degradation, AMP => Urate (M00958)
- Pyridoxal phosphate biosynthesis, R5P + glyceraldehyde-3P + glutamine => pyridoxal-P (M00916)
- Menaquinone biosynthesis, futalosine pathway (M00930)
- Cyclooctatin biosynthesis, dimethylallyl-PP + isopentenyl-PP => cyclooctatin (M00921)
- UDP-MurNAc biosynthesis, Fru-6P => UDP-MurNAc (M00995)
- Ornithine-ammonia cycle (M00978)
- GDP-Man biosynthesis, Fru-6P => GDP-Man (M01000)
